blankName (SysBioChalmers/Yarrowia_Multifactor): Transport, mitochondrial membrane
Organism: Yarrowia lipolytica CLIB122
9 reactions.

reaction | equation | compartment | EC | gene rule | PMID
3668: H2O transport, cytoplasm-mitochondrial membrane | H2O [cytoplasm] ⇌ H2O [mitochondrial membrane] | several | - | - | -
3669: carbon dioxide transport, cytoplasm-mitochondrial membrane | CO2 [cytoplasm] ⇌ CO2 [mitochondrial membrane] | several | - | - | -
3670: palmitoleoyl-CoA transport, cytoplasm-mitochondrial membrane | palmitoleoyl-CoA [cytoplasm] ⇌ palmitoleoyl-CoA [mitochondrial membrane] | several | - | - | -
3671: oleoyl-CoA transport, cytoplasm-mitochondrial membrane | oleoyl-CoA [cytoplasm] ⇌ oleoyl-CoA [mitochondrial membrane] | several | - | - | -
3678: palmitate transport, mitochondrial membrane-cytoplasm | palmitate [mitochondrial membrane] ⇌ palmitate [cytoplasm] | several | - | - | -
3679: stearate transport, mitochondrial membrane-cytoplasm | stearate [mitochondrial membrane] ⇌ stearate [cytoplasm] | several | - | - | -
3680: coenzyme A transport, mitochondrial membrane-cytoplasm | CoA [mitochondrial membrane] ⇌ CoA [cytoplasm] | several | - | - | -
3672g: diglyceride transport, mitochondrial membrane-cytoplasm | diglyceride [mitochondrial membrane] ⇌ diglyceride [cytoplasm] | several | - | - | -
yli0020: linoleoyl-CoA transport, cytoplasm-mitochondrial membrane | linoleoyl-CoA [cytoplasm] ⇌ linoleoyl-CoA [mitochondrial membrane] | several | - | - | -